1311.983 (emmamglass/PATHGENN): Reactions with no subsystem
Organism: Streptococcus agalactiae
48 reactions and 88 genes.
Identifiers like san:gbs0681 are KEGG genes, often of other species, which seem to stand in for this genome's matching genes.

- Starch <-> Dextrin in the cytosol. Alpha-Amylase, Amy3, Putative / 1,4-Alpha-D-Glucan Glucanohydrolase, Putative (EC 3.2.1.1), encoded by san:gbs0681.
- dTDPglucose <-> dTDP-galactose in the cytosol. dTDPglucose 4-epimerase (EC 5.1.3.2), encoded by sak:SAK_1882 or erf:FIU90_05980.
- 2-Hydroxyethyl-ThPP + Pyruvate <-> TPP + (2S)-2-hydroxy-2-methyl-3-oxobutanoate in the cytosol. (S)-2-Acetolactate pyruvate-lyase (carboxylating) (EC 2.2.1.6), encoded by sag:SAG1192.
- 2-Oxobutyrate + 2-Hydroxyethyl-ThPP <-> 2-Aceto-2-hydroxybutanoate + TPP in the cytosol. (S)-2-Aceto-2-hydroxybutanoate pyruvate-lyase (carboxylating) (EC 2.2.1.6), encoded by sag:SAG1192.
- Pyruvate + 2-Hydroxyethyl-ThPP <-> TPP + ALCTT in the cytosol. 2-Acetolactate pyruvate-lyase (carboxylating) (EC 2.2.1.6), encoded by sag:SAG1192.
- Vitamin K + NADH + H+ <-> Reduced Vitamin K + NAD in the cytosol. NADH:(quinone-acceptor) oxidoreductase (EC 1.6.5.2), encoded by apak:AP3564_02830.
- Adenosine 3-5-bisphosphate + H2O -> Phosphate + AMP in the cytosol. 3'(2'),5'-BISPHOSPHATE-NUCLEOTIDASE-RXN (EC 3.1.3.7), encoded by sag:SAG0537 or cdc:CD196_1175 or dal:Dalk_2742 or kst:KSMBR1_2007.
- N-Acetylmuramoyl-Ala + H2O <-> N-Acetyl-D-muramoate + L-Alanine in the cytosol. N-Acetylmuramoyl-Ala amidohydrolase (EC 3.5.1.28), encoded by sip:N597_08650 or scg:SCI_1345 or aun:AWM73_00700 or aoe:Clos_2439 or strs:SSAL8618_05020 or stn:STND_1949 or roc:HF520_02550 or cdj:BFC22_03470 or srq:SR187_6300.
- Cyanoglycoside + H2O <-> Cyanohydrin + D-Glucose in the cytosol. Cyanoglycoside glucohydrolase (EC 3.2.1.21), encoded by now:GBF35_11770.
- 2 GTP <-> cdiGMP + 2 PPi + 2 H+ in the cytosol. Pled (EC 2.7.7.65), encoded by pbj:VN24_15505 or eaa:I862_02625 or mbu:Mbur_2108 or tjr:TherJR_1765 or gba:J421_2715 or asoc:CB4_03438 or anb:ANA_C11942 or afl:Aflv_1936 or marn:LN42_03890 or nam:NAMH_1049 or acp:A2cp1_1566 or twi:Thewi_2388 or mthr:MSTHT_0740 or caby:Cabys_1654.
- cellobiose 6-phoshate + H2O <-> beta-D-Glucose + beta-D-Glucose 6-phosphate in the cytosol. 6-Phospho-Beta-D-Glucosyl-(1->4)-D-Glucose 6-Phosphoglucohydrolase (EC 3.2.1.86), encoded by sag:SAG0791 or sagm:BSA_11720 or sof:NCTC11214_02786.
- Adenylylselenate + ATP <-> 3'-Phosphoadenylylselenate + ADP + H+ in the cytosol. ATP:adenylylsulfate 3'-phosphotransferase (EC 2.7.1.25), encoded by fer:FNB15_04195 or xau:Xaut_1400 or cfm:BJL90_12025 or rpd:RPD_1153 or mym:A176_004709 or gur:Gura_3828.
- Base Q + tRNA guanine <-> tRNA queuine + Guanine in the cytosol. tRNA-guanine:queuine tRNA-ribosyltransferase (EC 2.4.2.29), encoded by psf:PSE_3210 or sag:SAG0396.
- ATP + D-Fructose <-> ADP + H+ + D-fructose-6-phosphate in the cytosol. Fructokinase (EC 2.7.1.1, 2.7.1.4), encoded by sagm:BSA_17470.
- NAD + Dihydrolipoamide <-> NADH + H+ + Lipoamide in the cytosol. Dihydrolipoamide Dehydrogenase (EC 1.8.1.4), encoded by sag:SAG0881 or ckn:Calkro_1927.
- Lipoamide + Pyruvate + H+ -> S-Acetyldihydrolipoamide + CO2 in the cytosol. PYRUVATEDECARB-RXN (EC 1.2.4.1), encoded by sag:SAG0878 or sag:SAG0879.
- H+ + 3-Methyl-2-oxobutanoate + Lipoamide -> S-(2-Methylpropionyl)-dihydrolipoamide + CO2 in the cytosol. 3-Methyl-2-Oxobutanoate:Lipoamide Oxidoreductase(Decarboxylating And Acceptor-2-Methylpropanoylating) (EC 1.2.4.4), encoded by vbs:EGM51_15505.
- 2-Oxo-3-methylvalerate + H+ + Lipoamide <-> S-(2-Methylbutanoyl)-dihydrolipoamide + CO2 in the cytosol. 2-oxoisovalerate dehydrogenase, putative / 3-methyl-2-oxobutanoate dehydrogenase, putative / branched-chain alpha-keto acid dehydrogenase E1 alpha subunit, putative (EC 1.2.4.4), encoded by vbs:EGM51_15505.
- Purine + Ribose 1-phosphate -> Nebularine + Phosphate in the cytosol. Purine-Nucleoside:Phosphate Ribosyltransferase (EC 2.4.2.1), encoded by sag:SAG1178 or sagm:BSA_12590.
- H2O2 + Methanol -> Formaldehyde + 2 H2O in the cytosol. Methanol Hydrogen Peroxide Oxidoreductase (EC 1.11.1.21, 1.11.1.6, 1.11.1.7), encoded by rsa:RSal33209_0845.
- 2-Dehydro-D-galactonate + NADP <-> 2,5-diketo-D-gluconate + NADPH + H+ in the cytosol. 2-dehydro-L-idonate:NADP+ 5-oxidoreductase (EC 1.1.1.274), encoded by sace:GIY23_21310 or plul:FOB45_24270.
- NADH + 2 H+ + Riboflavin <-> Reduced riboflavin + NAD in the cytosol. Reduced-Riboflavin:Nad+ Oxidoreductase (EC 1.5.1.30, 1.5.1.41), encoded by lpw:LpgJCM5343_16810.
- FAD + NADH + H+ <-> FADH2 + NAD in the cytosol. Fadh2:Nad+ Oxidoreductase (EC 1.5.1.37), encoded by lpw:LpgJCM5343_16810.
- ATP + N-Acetyl-beta-D-glucosamine <-> 2-acetamido-2-deoxy-1-O-phosphonato-alpha-D-glucopyranose + ADP + H+ in the cytosol. ATP:N-acetyl-D-glucosamine 1-phosphotransferase (EC 2.7.1.162), encoded by sgn:SGRA_0649.
- H2O + NAD + UDP-glucose -> UDPglucuronate + NADH + 4 H+ in the cytosol. Udp Glucose Nad 6 Oxidoreductase, encoded by sst:SSUST3_0748.
- N-Acetyl-beta-D-galactosaminyl-(1->4)-beta-D- glucuronosylproteoglycan + UDPglucuronate <-> beta-D-Glucuronosyl-(1->3)-N-acetyl-beta-D-galactosaminyl-(1->4)- beta-D-glucuronosylproteoglycan + UDP in the cytosol. Alpha-D-Glucuronate:N-Acetyl-Beta-D-Galactosaminyl-(1->4)-Beta-D-Glucuronosyl-Proteoglycan 3-Beta-Glucuronosyltransferase (EC 2.4.1.226), encoded by this:HZT40_01845.
- D-Glucuronyl-N-acetyl-1,3-beta-D-galactosaminylproteoglycan + UDP-N-acetyl-D-galactosamine <-> N-Acetyl-beta-D-galactosaminyl-1,4-beta-D-glucuronyl-N-acetyl-1,3- beta-D-galactosaminylproteoglycan + UDP in the cytosol. Udp-N-Acetyl-D-Galactosamine:D-Glucuronyl-N-Acetyl-1,3-Beta-D-Galactosaminylproteoglycan Beta-1,4-N-Acetylgalactosaminyltransferase (EC 2.4.1.175), encoded by this:HZT40_01845.
- H2O + ATP + Selenomethionine <-> Se-Adenosylselenomethionine + Phosphate + PPi + H+ in the cytosol. Atp:L-Selenomethione S-Adenosyltransferase (EC 2.5.1.6), encoded by sagm:BSA_9190 or sagm:BSA_6940.
- Monocarboxylic acid amide + H2O <-> Carboxylic acid + NH3 in the cytosol. Monocarboxylic acid amide amidohydrolase (EC 3.5.1.4), encoded by lagg:B0E33_10030 or sagm:BSA_15530 or sag:SAG1611.
- NADH + H+ + Oxidized glutathione <-> NAD + 2 GSH in the cytosol. glutathione-disulfide reductase (EC 1.8.1.7), encoded by llm:llmg_2331 or sagm:BSA_14560.
- 14 Farnesylfarnesylgeraniol + 37 1-4-Dihydroxy-2-naphthoate <-> 47 2dmmq7 + 27 CO2 + 14 PPi + 135 H+ in the cytosol. R05617_c, encoded by sag:SAG1744.
- 5beta-Cholestane-3alpha,7alpha,26-triol + NAD <-> 3alpha,7alpha-Dihydroxy-5beta-cholestan-26-al + NADH + H+ in the cytosol. rxn03282 (EC 1.1.1.1), encoded by sag:SAG0428 or std:SPPN_10495.
- tRNA with a 3' cytidine + CTP <-> tRNA with a 3' CC + PPi + H+ in the cytosol. CTP:tRNA cytidylyltransferase (EC 2.7.7.72), encoded by sag:SAG1341 or cni:Calni_0967.
- tRNA with a 3' CC + ATP <-> tRNA with a 3' CCA end + PPi + H+ in the cytosol. ATP:tRNA adenylyltransferase (EC 2.7.7.72), encoded by sag:SAG1341 or cni:Calni_0967.
- Cobalt-precorrin 6B + 2 S-Adenosyl-L-methionine <-> Cobalt-precorrin 8 + CO2 + 2 S-Adenosyl-homocysteine + H+ in the cytosol. precorrin-6Y C5,15-methyltransferase (decarboxylating) (EC 2.1.1.132), encoded by mfe:Mefer_0878.
- L-2-Amino-4-(hydroxymethylphosphinyl)butanoate + Acetyl-CoA <-> N-Acetylphinothricin + CoA + H+ in the cytosol. acetyl-CoA:phosphinothricin N-acetyltransferase (EC 2.3.1.183), encoded by ag:CAA35093.
- (2Z,6Z,10Z,14Z,18Z,22Z,26Z,30Z,34E,38E)-3,7,11,15,19,23,27,31,35,39,43-undecamethyltetratetraconta-2,6,10,14,18,22,26,30,34,38,42-undecaen-1-yl phosphate + UDP-glucose <-> alpha-D-Glucopyranosyl-diphospho-ditrans,octacis-undecaprenol + UMP in the cytosol. UDP-glucose:ditrans,octacis-undecaprenyl-phosphate glucose phosphotransferase (EC 2.7.8.31), encoded by pbor:BSF38_00473.
- tRNA uridine + C15812 + ATP <-> tRNA containing s2U + C15811 + PPi + AMP in the cytosol. [enzyme]-S-sulfanylcysteine:tRNA-uridine sulfurtransferase(ATP-hydrolysing) (EC 2.8.1.4), encoded by sagm:BSA_21560.
- 1,2-Diacyl-3-O-(alpha-D-glucopyranosyl)-sn-glycerol + UDP-glucose <-> Glcalpha1->2Glcalpha1->3acyl2Gro + UDP in the cytosol. Udp-Glucose:1,2-Diacyl-3-O-(Alpha-D-Glucopyranosyl)-Sn-Glycerol (1->2) Glucosyltransferase (EC 2.4.1.208), encoded by san:gbs0682 or abae:CL176_09770.
- H2O + 1,3-Bisphospho-D-glycerate -> Phosphate + H+ + 3-Phosphoglycerate in the cytosol. Acylphosphatase (EC 3.6.1.7), encoded by sagm:BSA_16690.
- 3 H2O + NADP + H2S <-> NADPH + 5 H+ + Sulfite in the cytosol. Hydrogen Sulfide Nadp Oxidoreductase, encoded by git:C6V83_07625.
- H2S2O3 + O-Acetyl-L-serine + trdrd <-> Acetate + Sulfite + H+ + L-Cysteine + trdox in the cytosol. O3-Acetyl-L-serine acetate-lyase (adding hydrogen sulfide) (EC 2.5.1.47, 2.5.1.49), encoded by mbry:B1812_01580 or tpi:TREPR_0229 or sag:SAG0334.
- 2'-Deoxyribonucleoside triphosphate + H2O + trdox <-> Ribonucleoside triphosphate + trdrd in the cytosol. 2'-Deoxyribonucleoside Triphosphate:Oxydized-Thioredoxin 2'-Oxidoreductase (EC 1.17.4.2), encoded by cst:CLOST_2257.
- NAD + 4-(Phosphonooxy)-threonine -> NADH + CO2 + 3-Amino-2-oxopropyl phosphate in the cytosol. 4-(phosphonooxy)threonine:NAD oxidoreductase (EC 1.1.1.262), encoded by rhj:HZY79_12550.
- 4-Carboxy-4-hydroxy-2-oxoadipate <-> 4-Carboxy-2-oxo-3-hexenedioate + H2O in the cytosol. 4-Carboxy-4-hydroxy-2-oxoadipate hydro-lyase (EC 4.2.1.80), encoded by ebw:BWG_0239.
- 0.4 Protein biosynthesis + 0.15 RNA transcription + 0.05 DNA replication + 0.05 Lipid + 0.2 Cell Wall polymer + 0.2 Cofactor Pool + 20 H2O + 20 ATP -> Biomass + 20 ADP + 20 Phosphate in the cytosol. Biomass Reaction, no gene assigned.
- ATP + H2CO3 + Holo-[carboxylase] <-> Carboxybiotin-carboxyl-carrier protein + ADP + Phosphate + H+ in the cytosol. biotin carboxylase (EC 6.3.4.14), encoded by sag:SAG0352.
- Acetyl-CoA + Carboxybiotin-carboxyl-carrier protein <-> Malonyl-CoA + Holo-[carboxylase] in the cytosol. Acetyl-Coa Carboxylase (Biotin-Dependent) (EC 6.4.1.2), encoded by sag:SAG0353 or sag:SAG0354.

Genes: san:gbs0681, sak:SAK_1882, erf:FIU90_05980, sag:SAG1192, apak:AP3564_02830, sag:SAG0537, cdc:CD196_1175, dal:Dalk_2742, kst:KSMBR1_2007, mbry:B1812_01580, tpi:TREPR_0229, sag:SAG0334, sip:N597_08650, scg:SCI_1345, aun:AWM73_00700, aoe:Clos_2439, strs:SSAL8618_05020, stn:STND_1949, roc:HF520_02550, cdj:BFC22_03470, srq:SR187_6300, now:GBF35_11770, pbj:VN24_15505, eaa:I862_02625, mbu:Mbur_2108, tjr:TherJR_1765, gba:J421_2715, asoc:CB4_03438, anb:ANA_C11942, afl:Aflv_1936, marn:LN42_03890, nam:NAMH_1049, acp:A2cp1_1566, twi:Thewi_2388, mthr:MSTHT_0740, caby:Cabys_1654, sag:SAG0791, sagm:BSA_11720, sof:NCTC11214_02786, sag:SAG0878, sag:SAG0879, fer:FNB15_04195, xau:Xaut_1400, cfm:BJL90_12025, rpd:RPD_1153, mym:A176_004709, gur:Gura_3828, psf:PSE_3210, sag:SAG0396, sagm:BSA_17470, sag:SAG0881, ckn:Calkro_1927, sag:SAG1178, sagm:BSA_12590, rsa:RSal33209_0845, sace:GIY23_21310, plul:FOB45_24270, lpw:LpgJCM5343_16810, sgn:SGRA_0649, sst:SSUST3_0748, this:HZT40_01845, sagm:BSA_9190, sagm:BSA_6940, vbs:EGM51_15505, lagg:B0E33_10030, sagm:BSA_15530, sag:SAG1611, cst:CLOST_2257, llm:llmg_2331, sagm:BSA_14560, sag:SAG1744, sag:SAG0428, std:SPPN_10495, sag:SAG0352, sag:SAG0353, sag:SAG0354, sag:SAG1341, cni:Calni_0967, mfe:Mefer_0878, ag:CAA35093, pbor:BSF38_00473, sagm:BSA_21560, san:gbs0682, abae:CL176_09770, sagm:BSA_16690, git:C6V83_07625, rhj:HZY79_12550, ebw:BWG_0239